AGORA2 Escherichia coli STEC B2F1: Citric acid cycle
Organism: Escherichia coli STEC B2F1
25 reactions and 33 genes.

1. aconitase (half-reaction A, Citrate hydro-lyase) (ACONTa), EC 4.2.1.3
   Citrate <=> cis-Aconitate + H2O  (cytosol)
   Genes: BC34_RS00375 or (BC34_RS15940 and BC34_RS15940)

2. aconitase (half-reaction B, Isocitrate hydro-lyase) (ACONTb), EC 4.2.1.3
   cis-Aconitate + H2O <=> Isocitrate  (cytosol)
   Genes: BC34_RS00375 or (BC34_RS15940 and BC34_RS15940)

3. isocitrate dehydrogenase NAD irreversible (ICDHxi)
   Isocitrate + NAD+ => 2-Oxoglutarate + CO2 + NADH  (cytosol)

4. 2-oxoglutarate dehydrogenase (r0163c), EC 1.2.4.2
   2-Oxoglutarate + H+ + Thiamine diphosphate => 3-Carboxy-1-hydroxypropyl-ThPP + CO2  (cytosol)
   Genes: 754084.3.4757_13.peg or 754084.3.612_11.peg or 754084.3.613_12.peg

5. 3-Carboxy-1-hydroxypropyl-ThPP:lipoamide (3CARLPDH), EC 1.2.4.2
   3-Carboxy-1-hydroxypropyl-ThPP + lipoamide <=> S-Succinyldihydrolipoamide + Thiamine diphosphate  (cytosol)
   Genes: 754084.3.4757_13.peg or 754084.3.612_11.peg or 754084.3.613_12.peg

6. Isocitrate Dehydrogenase (NADP) (ICDHy), EC 1.1.1.42
   Isocitrate + NADP+ => 2-Oxoglutarate + CO2 + NADPH  (cytosol)
   Genes: 754084.3.1040_7.peg or 754084.3.1089_7.peg

7. Isocitrate lyase (ICL), EC 4.1.3.1
   Isocitrate => glyoxylate + Succinate  (cytosol)
   Genes: 754084.3.4256_41.peg

8. succinate dehydrogenase (SUCD1i)
   FAD + Succinate => FADH2 + Fumarate  (cytosol)

9. fumarate reductase (FRD2), EC 1.3.99.1
   Fumarate + Menaquinol 8 => Menaquinone 8 + Succinate  (cytosol)
   Genes: 754084.3.4407_26.peg or 754084.3.4408_24.peg

10. Malate dehydrogenase (menaquinone 8 as acceptor) (MDH3), EC 1.1.5.4
   L-malate + Menaquinone 8 => Menaquinol 8 + Oxaloacetate  (cytosol)
   Genes: 754084.3.2323_40.peg

11. Malate Dehydrogenase (MDH), EC 1.1.1.299, 1.1.1.37
   L-malate + NAD+ <=> H+ + NADH + Oxaloacetate  (cytosol)
   Genes: 754084.3.3437_38.peg or 754084.3.687_38.peg

12. Oxaloacetate synthase, reversible (OAASr), EC 2.3.3.1, 2.3.3.3, 4.1.3.7
   Citrate + CoA + H+ <=> Acetyl-CoA + H2O + Oxaloacetate  (cytosol)
   Genes: 754084.3.606.peg

13. phosphoenolpyruvate carboxykinase (PPCK), EC 4.1.1.49
   ATP + Oxaloacetate => ADP + CO2 + Phosphoenolpyruvate  (cytosol)

14. succinate dehydrogenase (irreversible) (menaquinone8) (SUCDimq)
   Menaquinone 8 + Succinate => Fumarate + Menaquinol 8  (cytosol)
   Genes: 754084.3.608_29.peg or 754084.3.609_33.peg

15. fumarate reductase (FRD3), EC 1.3.99.1
   2-Demethylmenaquinol 8 + Fumarate => 2-Demethylmenaquinone 8 + Succinate  (cytosol)
   Genes: 754084.3.4407_26.peg or 754084.3.4408_24.peg

16. succinate dehydrogenase (irreversible) (SUCDi), EC 1.3.5.2
   Ubiquinone-8 + Succinate => Fumarate + Ubiquinol-8  (cytosol)
   Genes: 754084.3.608_29.peg or 754084.3.609_33.peg

17. fumarate reductase (FRD7), EC 1.3.99.1
   Fumarate + Ubiquinol-8 => Ubiquinone-8 + Succinate  (cytosol)

18. succinyl-CoA synthetase (ADP-forming) (SUCOAS), EC 6.2.1.5
   ATP + CoA + Succinate <=> ADP + phosphate + Succinyl-CoA  (cytosol)
   Genes: 754084.3.614_21.peg or 754084.3.615_20.peg

19. succinyl-CoA:enzyme N6-(dihydrolipoyl)lysine S-succinyltransferase, irreversible (r0556ci)
   dihydrolipoamide + Succinyl-CoA => S-Succinyldihydrolipoamide + CoA  (cytosol)
   Genes: 754084.3.4757_13.peg or 754084.3.612_11.peg or 754084.3.613_12.peg

20. Fumarase (FUM), EC 4.2.1.2
   Fumarate + H2O <=> L-malate  (cytosol)
   Genes: 754084.3.1669_36.peg or 754084.3.1670_34.peg or 754084.3.4373_34.peg or 754084.3.4391_36.peg

21. (S)-Malate:FAD oxidoreductase, irreversible (MALFADOi)
   FAD + L-malate => FADH2 + Oxaloacetate  (cytosol)
   Genes: BC34_RS11815

22. Malate dehydrogenase (ubiquinone 8 as acceptor) (MDH2), EC 1.1.5.4
   L-malate + Ubiquinone-8 => Oxaloacetate + Ubiquinol-8  (cytosol)
   Genes: 754084.3.2323_40.peg

23. malic enzyme (NAD) (ME1), EC 1.1.1.38
   L-malate + NAD+ => CO2 + NADH + Pyruvate  (cytosol)
   Genes: BC34_RS15600

24. Citrate Lyase (CITL), EC 4.1.3.6
   Citrate => Acetate + Oxaloacetate  (cytosol)
   Genes: BC34_RS20255 or BC34_RS20260 or BC34_RS20250

25. succinate dehyrdogenase (SUCD4), EC 1.3.99.1
   FADH2 + Ubiquinone-8 <=> FAD + Ubiquinol-8  (cytosol)
   Genes: ((BC34_RS02015 or BC34_RS19775) and (BC34_RS02020 or BC34_RS19770)) or BC34_RS0122955 or BC34_RS19780

Genes: 754084.3.4757_13.peg, 754084.3.612_11.peg, 754084.3.613_12.peg, BC34_RS00375, BC34_RS15940, BC34_RS20255, BC34_RS20260, BC34_RS20250, 754084.3.4407_26.peg, 754084.3.4408_24.peg, 754084.3.1669_36.peg, 754084.3.1670_34.peg, 754084.3.4373_34.peg, 754084.3.4391_36.peg, 754084.3.1040_7.peg, 754084.3.1089_7.peg, 754084.3.4256_41.peg, BC34_RS11815, 754084.3.3437_38.peg, 754084.3.687_38.peg, 754084.3.2323_40.peg, BC34_RS15600, 754084.3.606.peg, BC34_RS02015, BC34_RS19775, BC34_RS02020, BC34_RS19770, BC34_RS0122955, BC34_RS19780, 754084.3.608_29.peg, 754084.3.609_33.peg, 754084.3.614_21.peg, 754084.3.615_20.peg